AGORA2 Campylobacter jejuni subsp jejuni 86605: Ubiquinone and other terpenoid-quinone biosynthesis
Organism: Campylobacter jejuni subsp jejuni 86605
19 reactions and 8 genes.

1. S-adenosylmethione:2-demthylmenaquinone methyltransferase (menaquinone 8) (AMMQT8r)
   2-Demethylmenaquinone 8 + S-Adenosyl-L-methionine <=> S-Adenosyl-L-homocysteine + H+ + Menaquinone 8  (cytosol)
   Genes: 889219.3.552.peg
   MetaNetX MNXR68360

2. Chorismate dehydratase (CHDHR)
   chorismate => 3-[(1-Carboxyvinyl)oxy]benzoate + H2O  (cytosol)
   Genes: 889219.3.409.peg

3. Aminodeoxyfutalosine synthase (ADXFTSNT)
   3-[(1-Carboxyvinyl)oxy]benzoate + S-Adenosyl-L-methionine + H2O => 6-Amino-6-deoxyfutalosine + Bicarbonate + L-methionine  (cytosol)
   Genes: 889219.3.474.peg

4. Aminodeoxyfutalosine deaminase (ADXFTDA)
   6-Amino-6-deoxyfutalosine + H2O => Futalosinate + Ammonium  (cytosol)
   Genes: 889219.3.1320.peg

5. Futalosine hydrolase (FTHD)
   Futalosinate + H2O => Dehypoxanthine futalosinate + Hypoxanthine  (cytosol)
   Genes: 889219.3.1320.peg

6. Dehypoxanthine futalosine:S-adenosyl-L-methionine oxidoreductase (cyclizing) (DXFTOR)
   S-Adenosyl-L-methionine + Dehypoxanthine futalosinate => Cyclic dehypoxanthine futalosine + 5-Deoxyadenosine + H+ + L-methionine  (cytosol)
   Genes: 889219.3.1003.peg

7. 1,4-dihydroxy-6-naphthoate synthase (predicted reaction) (DH6NPHS)
   Cyclic dehypoxanthine futalosine => 1,4-dihydroxy-6-naphthoate + D-Glyceraldehyde  (cytosol)
   Genes: 889219.3.1232.peg

8. 1,4-dihydroxy-6-naphthoate octaprenyltransferase (predicted reaction) (DH6NAOT4)
   1,4-dihydroxy-6-naphthoate + H+ + all-trans-Octaprenyl diphosphate => 2-Demethylmenaquinol 8 + CO2 + Diphosphate  (cytosol)
   Genes: 889219.3.1063.peg or 889219.3.1296.peg

9. S-adenosylmethione:2-demthylmenaquinole methyltransferase (menaquinone 8) (AMMQLT8), EC 2.1.1.163
   2-Demethylmenaquinol 8 + S-Adenosyl-L-methionine => S-Adenosyl-L-homocysteine + H+ + Menaquinol 8  (cytosol)
   MetaNetX MNXR710

10. Aminodeoxyfutalosine nucleosidase (ADXFTNS)
   6-Amino-6-deoxyfutalosine + H2O => Adenine + Dehypoxanthine futalosinate + H+  (cytosol)
   Genes: 889219.3.1320.peg

11. Chorismate pyruvate lyase (CHRPL), EC 4.1.3.40
   chorismate => 4-hydroxybenzoate + Pyruvate  (cytosol)
   MetaNetX MNXR1161

12. Hydroxybenzoate octaprenyltransferase (HBZOPT), EC 2.5.1.39
   4-hydroxybenzoate + all-trans-Octaprenyl diphosphate => 3-Octaprenyl-4-hydroxybenzoate + Diphosphate  (cytosol)
   MetaNetX MNXR55621

13. Octaprenyl-hydroxybenzoate decarboxylase (OPHBDC), EC 4.1.1.-
   3-Octaprenyl-4-hydroxybenzoate + H+ => 2-Octaprenylphenol + CO2  (cytosol)
   MetaNetX MNXR3978

14. 2-Octaprenylphenol hydroxylase (anaerobic) (OPHHX3)
   2-Octaprenylphenol + 2 ATP + 3 H2O + NAD+ => 2-Octaprenyl-6-hydroxyphenol + 2 ADP + 3 H+ + NADH + 2 phosphate  (cytosol)
   MetaNetX MNXR3981

15. 2-octaprenyl-6-hydroxyphenol methylase (OHPHM), EC 2.1.1.222, 2.1.1.64
   2-Octaprenyl-6-hydroxyphenol + S-Adenosyl-L-methionine => 2-Octaprenyl-6-methoxyphenol + S-Adenosyl-L-homocysteine + H+  (cytosol)
   MetaNetX MNXR3953

16. 2-octaprenyl-6-methoxyphenol hydroxylase (anaerobic) (OMPHHX3), EC 1.14.13.-
   2-Octaprenyl-6-methoxyphenol + 2 ATP + 3 H2O + NAD+ => 2-Octaprenyl-6-methoxy-1,4-benzoquinol + 2 ADP + 3 H+ + NADH + 2 phosphate  (cytosol)

17. 2-Octaprenyl-6-methoxy-benzoquinol methylase (OMBZLM), EC 2.1.1.201
   2-Octaprenyl-6-methoxy-1,4-benzoquinol + S-Adenosyl-L-methionine => 2-Octaprenyl-3-methyl-6-methoxy- 1,4-benzoquinol + S-Adenosyl-L-homocysteine + H+  (cytosol)
   MetaNetX MNXR69584

18. 2-Octaprenyl-3-methyl-6-methoxy-1,4-benzoquinol hydroxylase (anaerobic) (OMMBLHX3), EC 1.14.13.-
   2-Octaprenyl-3-methyl-6-methoxy- 1,4-benzoquinol + 2 ATP + 3 H2O + NAD+ => 2-Octaprenyl-3-methyl-5-hydroxy-6-methoxy-1,4-benzoquinol + 2 ADP + 3 H+ + NADH + 2 phosphate  (cytosol)
   MetaNetX MNXR69587

19. 3-Dimethylubiquinonol 3-methyltransferase (DMQMT), EC 2.1.1.64
   2-Octaprenyl-3-methyl-5-hydroxy-6-methoxy-1,4-benzoquinol + S-Adenosyl-L-methionine => S-Adenosyl-L-homocysteine + H+ + Ubiquinol-8  (cytosol)
   MetaNetX MNXR1632

Genes: 889219.3.1320.peg, 889219.3.474.peg, 889219.3.552.peg, 889219.3.409.peg, 889219.3.1063.peg, 889219.3.1296.peg, 889219.3.1232.peg, 889219.3.1003.peg